One subsystem of iUMNK88_1353 (pascalaldo/bigg_models_data), a genome-scale metabolic model of an organism or community that the file does not name: 14 reactions and 25 genes.

1. alanyl aminopeptidase (cys-gly), EC 3.4.11.1, 3.4.11.2, 3.4.11.23
   H2O + Cys-Gly => Glycine + L-Cysteine  (cytosol)
   Genes: UMNK88_271 or UMNK88_1087 or UMNK88_5205 or UMNK88_3175

2. Cysteine Desulfhydrase, EC 4.4.1.1, 4.4.1.28, 4.4.1.8
   L-Cysteine + H2O => Pyruvate + Ammonium + Hydrogen sulfide  (cytosol)
   Genes: UMNK88_4517 or UMNK88_3762

3. cysteine synthase, EC 2.5.1.47, 2.5.1.65
   O-Acetyl-L-serine + Hydrogen sulfide => Acetate + L-Cysteine + H+  (cytosol)
   Genes: UMNK88_3016 or UMNK88_3023

4. D-cysteine desulfhydrase, EC 4.4.1.15
   D-Cysteine + H2O => Pyruvate + Ammonium + Hydrogen sulfide  (cytosol)
   Genes: UMNK88_2394

5. L-cysteine sulfinic acid desulfurase, EC 4.1.1.12, 4.4.1.1
   3-Sulfino-L-alanine + 2 H+ => L-Alanine + sulfur dioxide  (cytosol)
   Genes: UMNK88_3495

6. 3-mercaptopyruvate sulfurtransferase, EC 2.8.1.2
   Mercaptopyruvate + Hydrogen cyanide => Pyruvate + Thiocyanate + H+  (cytosol)
   Genes: UMNK88_3171

7. Sulfate adenyltransferase, EC 2.7.7.4
   GTP + Sulfate + ATP + H2O => Diphosphate + Adenosine 5'-phosphosulfate + GDP + Phosphate  (cytosol)
   Genes: UMNK88_3427 and UMNK88_3428

8. adenylyl-sulfate kinase, EC 2.7.1.25
   ATP + Adenosine 5'-phosphosulfate => 3'-Phosphoadenylyl sulfate + ADP + H+  (cytosol)
   Genes: UMNK88_3426

9. phosphoadenylyl-sulfate reductase (thioredoxin), EC 1.8.4.8
   Reduced thioredoxin + 3'-Phosphoadenylyl sulfate => Adenosine 3',5'-bisphosphate + Oxidized thioredoxin + Sulfite + 2 H+  (cytosol)
   Genes: (UMNK88_3442 and UMNK88_3235) or (UMNK88_3442 and UMNK88_4590)

10. 3',5'-bisphosphate nucleotidase, EC 3.1.3.7, 3.1.3.97
   Adenosine 3',5'-bisphosphate + H2O => AMP + Phosphate  (cytosol)
   Genes: UMNK88_5161

11. sulfite reductase (NADPH2)
   Sulfite + 3 Nicotinamide adenine dinucleotide phosphate - reduced + 5 H+ => 3 Nicotinamide adenine dinucleotide phosphate + 3 H2O + Hydrogen sulfide  (cytosol)
   Genes: UMNK88_3443 and UMNK88_3444

12. phosphoadenylyl-sulfate reductase (glutaredoxin), EC 1.8.4.8
   glutaredoxin (reduced) + 3'-Phosphoadenylyl sulfate => glutaredoxin (oxidized) + Adenosine 3',5'-bisphosphate + Sulfite + 2 H+  (cytosol)
   Genes: (UMNK88_3442 and UMNK88_942) or (UMNK88_3442 and UMNK88_1331) or (UMNK88_3442 and UMNK88_2114) or (UMNK88_3442 and UMNK88_4397)

13. serine O-acetyltransferase, EC 2.3.1.30
   L-Serine + Acetyl-CoA <=> Coenzyme A + O-Acetyl-L-serine  (cytosol)
   Genes: UMNK88_4394

14. S-sulfo-L-cysteine sulfite lyase
   S-Sulfo-L-cysteine + 2 Reduced glutathione => H+ + L-Cysteine + Sulfite + Oxidized glutathione  (cytosol)

Genes: UMNK88_3426, UMNK88_271, UMNK88_1087, UMNK88_5205, UMNK88_3175, UMNK88_5161, UMNK88_2394, UMNK88_4517, UMNK88_3762, UMNK88_3016, UMNK88_3023, UMNK88_3495, UMNK88_3171, UMNK88_3442, UMNK88_3235, UMNK88_4590, UMNK88_942, UMNK88_1331, UMNK88_2114, UMNK88_4397, UMNK88_3427, UMNK88_3428, UMNK88_4394, UMNK88_3443, UMNK88_3444

Subsystem: Cysteine Metabolism